Porphyrin and chlorophyll metabolism in Paracidovorax avenae ATCC 19860
Subsystem of KBase model GCF_000176855.2, a genome-scale metabolic model of Paracidovorax avenae ATCC 19860. It holds 35 reactions and 26 genes.
The model file names no subsystems; reactions are grouped by the subsystem or pathway that their identifiers have in BiGG, VMH, KEGG or MetaCyc, so a group may be only a fragment of its pathway.

1. Uroporphyrinogen I carboxy-lyase (rxn03384_c0), EC 4.1.1.37
   4 H+ + UroporphyrinogenI ⇌ 4 CO2 + CoproporphyrinogenI  (cytosol)
   Genes: hemE

2. cobalt-precorrin-4 methyltransferase (rxn04048_c0), EC 2.1.1.133
   S-Adenosyl-L-methionine + Cobalt-precorrin 4 ⇌ S-Adenosyl-homocysteine + H+ + Cobalt-precorrin 5  (cytosol)
   Genes: cobM

3. S-Adenosyl-L-methionine:precorrin-4 C20-methyltransferase (rxn02775_c0), EC 2.1.1.130
   S-Adenosyl-L-methionine + Precorrin 2 ⇌ S-Adenosyl-homocysteine + H+ + Precorrin 3A  (cytosol)
   Genes: cobI

4. S-adenosyl-L-methionine:precorrin-4 C11 methyltransferase (rxn03514_c0), EC 2.1.1.133
   S-Adenosyl-L-methionine + Precorrin 4 ⇌ S-Adenosyl-homocysteine + H+ + Precorrin 5  (cytosol)
   Genes: cobM

5. 5-aminolevulinate hydro-lyase (adding 5-aminolevulinate and cyclizing; porphobilinogen-forming) (rxn00029_c0), EC 4.2.1.24
   2 5-Aminolevulinate → 2 H2O + H+ + Porphobilinogen  (cytosol)
   Genes: hemB

6. porphobilinogen:(4-[2-carboxyethyl]-3-[carboxymethyl]pyrrol-2-yl)methyltransferase (hydrolysing) (rxn00060_c0), EC 2.5.1.61, 4.3.1.8
   H2O + 4 Porphobilinogen → 4 NH3 + Hydroxymethylbilane  (cytosol)
   Genes: hemC

7. Hydroxymethylbilane hydro-lyase(cyclizing) (rxn02264_c0), EC 4.2.1.75
   Hydroxymethylbilane ⇌ H2O + UroporphyrinogenIII  (cytosol)
   Genes: ACAV_RS15680

8. Uroporphyrinogen-III carboxy-lyase (rxn02288_c0), EC 4.1.1.37
   4 H+ + UroporphyrinogenIII ⇌ 4 CO2 + CoproporphyrinogenIII  (cytosol)
   Genes: hemE

9. coproporphyrinogen-III:S-adenosyl-L-methionine oxidoreductase(decarboxylating) (rxn04704_c0), EC 1.3.98.3, 1.3.99.22
   2 S-Adenosyl-L-methionine + CoproporphyrinogenIII ⇌ 2 CO2 + 2 L-Methionine + ProtoporphyrinogenIX + 2 5'-Deoxyadenosine  (cytosol)
   Genes: hemN

10. Coproporphyrinogen:oxygen oxidoreductase(decarboxylating) (rxn02303_c0), EC 1.3.3.3
   O2 + 2 H+ + CoproporphyrinogenIII ⇌ 2 H2O + 2 CO2 + ProtoporphyrinogenIX  (cytosol)
   Genes: hemF

11. Protoporphyrinogen-IX:oxygen oxidoreductase (rxn02304_c0), EC 1.3.3.4
   3 O2 + 2 ProtoporphyrinogenIX → 6 H2O + 2 Protoporphyrin  (cytosol)

12. protoheme ferro-lyase (protoporphyrin-forming) (rxn00224_c0), EC 4.99.1.1
   Protoporphyrin + Fe2+ ⇌ Heme + 2 H+  (cytosol)
   Genes: hemH

13. protoheme IX farnesyltransferase (rxn08707_c0), EC 2.5.1.-
   H2O + Heme + Farnesyldiphosphate ⇌ PPi + H+ + hemeO  (cytosol)
   Genes: cyoE

14. L-threonine-O-3-phosphate carboxy-lyase (rxn04385_c0), EC 4.1.1.81
   H+ + L-Threonine phosphate → CO2 + (R)-1-Aminopropan-2-yl phosphate  (cytosol)
   Genes: ACAV_RS07815

15. adenosylcobyric acid:(R)-1-aminopropan-2-yl phosphate ligase (rxn04384_c0), EC 6.3.1.10
   ATP + (R)-1-Aminopropan-2-yl phosphate + Adenosylcobyric acid ⇌ ADP + Phosphate + H+ + Adenosyl cobinamide phosphate  (cytosol)
   Genes: cbiB

16. Adenosyl cobinamide kinase (rxn03536_c0), EC 2.7.1.156
   ATP + Adenosyl cobinamide ⇌ ADP + H+ + Adenosyl cobinamide phosphate  (cytosol)
   Genes: ACAV_RS07780

17. Adenosyl cobinamide phosphate guanyltransferase (rxn03537_c0), EC 2.7.7.62
   GTP + Adenosyl cobinamide phosphate ⇌ PPi + H+ + Adenosylcobinamide-GDP  (cytosol)
   Genes: ACAV_RS07780

18. Adenosylcobalamin 5'-phosphate synthase (rxn03538_c0), EC 2.7.8.26
   alpha-Ribazole + Adenosylcobinamide-GDP ⇌ H+ + GMP + Calomide  (cytosol)
   Genes: ACAV_RS04290

19. rxn04413 (rxn04413_c0), EC 2.7.1.156
   GTP + Adenosyl cobinamide ⇌ GDP + H+ + Adenosyl cobinamide phosphate  (cytosol)
   Genes: ACAV_RS07780

20. (S)-4-Amino-5-oxopentanoate 4,5-aminomutase (rxn01629_c0), EC 5.4.3.8
   5-Aminolevulinate ⇌ L-Glutamate1-semialdehyde  (cytosol)
   Genes: ACAV_RS05150 and hemL

21. L-glutamate-semialdehyde: NADP+ oxidoreductase(L-glutamyl-tRNA(Glu)-forming) (rxn06591_c0), EC 1.2.1.70
   NADPH + H+ + L-Glutamyl-tRNA-Glu ⇌ NADP + L-Glutamate1-semialdehyde + tRNA-Glu  (cytosol)
   Genes: hemA

22. L-Glutamate:tRNA(Glu) ligase (AMP-forming) (rxn06937_c0), EC 6.1.1.17, 6.1.1.24
   ATP + L-Glutamate + tRNA-Glu → PPi + AMP + H+ + L-Glutamyl-tRNA-Glu  (cytosol)
   Genes: gltX

23. precorrin-8X methylmutase (rxn04052_c0), EC 5.4.1.2, 5.4.99.60
   2 H+ + Cobalt-precorrin 8 ⇌ Cobyrinate  (cytosol)
   Genes: ACAV_RS00450

24. cob(II)yrinic acid-a,c-diamide:FMN oxidoreductase (rxn11650_c0), EC 1.16.8.1
   FMNH2 + 2 Cob(II)yrinate diamide ⇌ FMN + 3 H+ + 2 Cob(I)yrinate diamide  (cytosol)
   Genes: bluB

25. ATP:cob(I)yrinic acid-a,c-diamide Cobeta-adenosyltransferase (rxn03535_c0), EC 2.5.1.17
   ATP + H+ + Cob(I)yrinate diamide ⇌ Triphosphate + Adenosyl cobyrinate diamide  (cytosol)
   Genes: cobO

26. ATP:cobinamide Cobeta-adenosyltransferase (rxn05029_c0), EC 2.5.1.17
   ATP + H+ + Cobinamide ⇌ Triphosphate + Adenosyl cobinamide  (cytosol)
   Genes: cobO

27. adenosylcobyric acid:(R)-1-aminopropan-2-ol ligase (ADP-forming) (rxn05054_c0), EC 6.3.1.10
   ATP + 1-Aminopropan-2-ol + Adenosylcobyric acid ⇌ ADP + Phosphate + H+ + Adenosyl cobinamide  (cytosol)
   Genes: cbiB

28. adenosylcobyric acid synthase (glutamine-hydrolysing) (rxn03540_c0), EC 6.3.5.10
   4 H2O + 4 ATP + 4 L-Glutamine + Adenosyl cobyrinate diamide ⇌ 4 ADP + 4 Phosphate + 4 L-Glutamate + 4 H+ + Adenosylcobyric acid  (cytosol)
   Genes: ACAV_RS07835

29. Fe(II):oxygen oxidoreductase (rxn00056_c0), EC 1.16.3.1
   O2 + 4 H+ + 4 Fe2+ ⇌ 2 H2O + 4 fe3  (cytosol)
   Genes: ACAV_RS02755

30. Nicotinate-nucleotide:dimethylbenzimidazole phospho-D-ribosyltransferase (rxn02897_c0), EC 2.4.2.21
   Nicotinate ribonucleotide + Dimethylbenzimidazole ⇌ H+ + Niacin + alpha-Ribazole 5'-phosphate  (cytosol)
   Genes: cobT

31. alpha-ribazole 5-phosphate phosphatase (rxn03150_c0), EC 3.1.3.73
   H2O + alpha-Ribazole 5'-phosphate → Phosphate + alpha-Ribazole  (cytosol)
   Genes: ACAV_RS04285

32. Precorrin 8X 11,12-methylmutase (rxn03512_c0), EC 5.4.1.2, 5.4.99.61
   3 H+ + Precorrin 8 ⇌ Hydrogenobyrinate  (cytosol)
   Genes: ACAV_RS00450

33. S-Adenosyl-L-methionine:uroporphyrin-III C-methyltransferase (rxn02774_c0), EC 1.3.1.76
   NAD + Precorrin 2 → NADH + 2 H+ + Sirohydrochlorin  (cytosol)

34. sirohydrochlorin cobalt-lyase (rxn04045_c0), EC 4.99.1.3
   Co2+ + Sirohydrochlorin ⇌ 2 H+ + Cobalt-precorrin 2  (cytosol)
   Genes: ACAV_RS00445

35. S-Adenosyl-L-methionine:uroporphyrin-III C-methyltransferase (rxn02056_c0), EC 4.99.1.4
   Sirohydrochlorin + Fe2+ → 2 H+ + Siroheme  (cytosol)

Genes: hemE, cobM, cbiB, cobI, hemC, ACAV_RS15680, cobO, gltX, hemB, ACAV_RS07815, ACAV_RS07780, ACAV_RS05150, hemL, ACAV_RS07835, ACAV_RS00450, hemN, cyoE, ACAV_RS00445, bluB, ACAV_RS04285, hemF, ACAV_RS04290, ACAV_RS02755, cobT, hemA, hemH